Cardiolipin synthase (gene CRLS1, UniProt Q9UJA2, HMDBP03379, locus 20p13-p12.3); also called CLS, Protein GCD10 homolog (part 49 of 79)

Organism: Homo sapiens

Pathways:
Cardiolipin Biosynthesis CL(i-12:0/i-20:0/a-21:0/i-16:0) (SMP53728); Cardiolipin Biosynthesis CL(i-12:0/i-20:0/a-21:0/i-17:0) (SMP53729); Cardiolipin Biosynthesis CL(i-12:0/i-20:0/a-21:0/i-18:0) (SMP53730); Cardiolipin Biosynthesis CL(i-12:0/i-20:0/a-21:0/i-19:0) (SMP53731); Cardiolipin Biosynthesis CL(i-12:0/i-20:0/a-21:0/i-20:0) (SMP53732); Cardiolipin Biosynthesis CL(i-12:0/i-20:0/a-21:0/i-21:0) (SMP53733); Cardiolipin Biosynthesis CL(i-12:0/i-20:0/a-21:0/i-22:0) (SMP53734); Cardiolipin Biosynthesis CL(i-12:0/i-20:0/a-21:0/i-24:0) (SMP53735); Cardiolipin Biosynthesis CL(i-12:0/i-20:0/a-25:0/18:2(9Z,11Z)) (SMP53736); Cardiolipin Biosynthesis CL(i-12:0/i-20:0/a-25:0/a-13:0) (SMP53737); Cardiolipin Biosynthesis CL(i-12:0/i-20:0/a-25:0/a-15:0) (SMP53738); Cardiolipin Biosynthesis CL(i-12:0/i-20:0/a-25:0/a-17:0) (SMP53739); Cardiolipin Biosynthesis CL(i-12:0/i-20:0/a-25:0/a-21:0) (SMP53740); Cardiolipin Biosynthesis CL(i-12:0/i-20:0/a-25:0/a-25:0) (SMP53741); Cardiolipin Biosynthesis CL(i-12:0/i-20:0/a-25:0/i-12:0) (SMP53742); Cardiolipin Biosynthesis CL(i-12:0/i-20:0/a-25:0/i-13:0) (SMP53743); Cardiolipin Biosynthesis CL(i-12:0/i-20:0/a-25:0/i-14:0) (SMP53744); Cardiolipin Biosynthesis CL(i-12:0/i-20:0/a-25:0/i-15:0) (SMP53745); Cardiolipin Biosynthesis CL(i-12:0/i-20:0/a-25:0/i-16:0) (SMP53746); Cardiolipin Biosynthesis CL(i-12:0/i-20:0/a-25:0/i-17:0) (SMP53747); Cardiolipin Biosynthesis CL(i-12:0/i-20:0/a-25:0/i-18:0) (SMP53748); Cardiolipin Biosynthesis CL(i-12:0/i-20:0/a-25:0/i-19:0) (SMP53749); Cardiolipin Biosynthesis CL(i-12:0/i-20:0/a-25:0/i-20:0) (SMP53750); Cardiolipin Biosynthesis CL(i-12:0/i-20:0/a-25:0/i-21:0) (SMP53751); Cardiolipin Biosynthesis CL(i-12:0/i-20:0/a-25:0/i-22:0) (SMP53752); Cardiolipin Biosynthesis CL(i-12:0/i-20:0/a-25:0/i-24:0) (SMP53753); Cardiolipin Biosynthesis CL(i-12:0/i-20:0/i-12:0/18:2(9Z,11Z)) (SMP53754); Cardiolipin Biosynthesis CL(i-12:0/i-20:0/i-12:0/a-13:0) (SMP53755); Cardiolipin Biosynthesis CL(i-12:0/i-20:0/i-12:0/a-15:0) (SMP53756); Cardiolipin Biosynthesis CL(i-12:0/i-20:0/i-12:0/a-17:0) (SMP53757); Cardiolipin Biosynthesis CL(i-12:0/i-20:0/i-12:0/a-21:0) (SMP53758); Cardiolipin Biosynthesis CL(i-12:0/i-20:0/i-12:0/a-25:0) (SMP53759); Cardiolipin Biosynthesis CL(i-12:0/i-20:0/i-12:0/i-12:0) (SMP53760); Cardiolipin Biosynthesis CL(i-12:0/i-20:0/i-12:0/i-13:0) (SMP53761); Cardiolipin Biosynthesis CL(i-12:0/i-20:0/i-12:0/i-14:0) (SMP53762); Cardiolipin Biosynthesis CL(i-12:0/i-20:0/i-12:0/i-15:0) (SMP53763); Cardiolipin Biosynthesis CL(i-12:0/i-20:0/i-12:0/i-16:0) (SMP53764); Cardiolipin Biosynthesis CL(i-12:0/i-20:0/i-12:0/i-17:0) (SMP53765); Cardiolipin Biosynthesis CL(i-12:0/i-20:0/i-12:0/i-18:0) (SMP53766); Cardiolipin Biosynthesis CL(i-12:0/i-20:0/i-12:0/i-19:0) (SMP53767); Cardiolipin Biosynthesis CL(i-12:0/i-20:0/i-12:0/i-20:0) (SMP53768); Cardiolipin Biosynthesis CL(i-12:0/i-20:0/i-12:0/i-21:0) (SMP53769); Cardiolipin Biosynthesis CL(i-12:0/i-20:0/i-12:0/i-22:0) (SMP53770); Cardiolipin Biosynthesis CL(i-12:0/i-20:0/i-12:0/i-24:0) (SMP53771); Cardiolipin Biosynthesis CL(i-12:0/i-20:0/i-13:0/18:2(9Z,11Z)) (SMP53772); Cardiolipin Biosynthesis CL(i-12:0/i-20:0/i-13:0/a-13:0) (SMP53773); Cardiolipin Biosynthesis CL(i-12:0/i-20:0/i-13:0/a-15:0) (SMP53774); Cardiolipin Biosynthesis CL(i-12:0/i-20:0/i-13:0/a-17:0) (SMP53775); Cardiolipin Biosynthesis CL(i-12:0/i-20:0/i-13:0/a-21:0) (SMP53776); Cardiolipin Biosynthesis CL(i-12:0/i-20:0/i-13:0/a-25:0) (SMP53777); Cardiolipin Biosynthesis CL(i-12:0/i-20:0/i-13:0/i-12:0) (SMP53778); Cardiolipin Biosynthesis CL(i-12:0/i-20:0/i-13:0/i-13:0) (SMP53779); Cardiolipin Biosynthesis CL(i-12:0/i-20:0/i-13:0/i-14:0) (SMP53780); Cardiolipin Biosynthesis CL(i-12:0/i-20:0/i-13:0/i-15:0) (SMP53781); Cardiolipin Biosynthesis CL(i-12:0/i-20:0/i-13:0/i-16:0) (SMP53782); Cardiolipin Biosynthesis CL(i-12:0/i-20:0/i-13:0/i-17:0) (SMP53783); Cardiolipin Biosynthesis CL(i-12:0/i-20:0/i-13:0/i-18:0) (SMP53784); Cardiolipin Biosynthesis CL(i-12:0/i-20:0/i-13:0/i-19:0) (SMP53785); Cardiolipin Biosynthesis CL(i-12:0/i-20:0/i-13:0/i-20:0) (SMP53786); Cardiolipin Biosynthesis CL(i-12:0/i-20:0/i-13:0/i-21:0) (SMP53787); Cardiolipin Biosynthesis CL(i-12:0/i-20:0/i-13:0/i-22:0) (SMP53788); Cardiolipin Biosynthesis CL(i-12:0/i-20:0/i-13:0/i-24:0) (SMP53789); Cardiolipin Biosynthesis CL(i-12:0/i-20:0/i-14:0/18:2(9Z,11Z)) (SMP53790); Cardiolipin Biosynthesis CL(i-12:0/i-20:0/i-14:0/a-13:0) (SMP53791); Cardiolipin Biosynthesis CL(i-12:0/i-20:0/i-14:0/a-15:0) (SMP53792); Cardiolipin Biosynthesis CL(i-12:0/i-20:0/i-14:0/a-17:0) (SMP53793); Cardiolipin Biosynthesis CL(i-12:0/i-20:0/i-14:0/a-21:0) (SMP53794); Cardiolipin Biosynthesis CL(i-12:0/i-20:0/i-14:0/a-25:0) (SMP53795); Cardiolipin Biosynthesis CL(i-12:0/i-20:0/i-14:0/i-12:0) (SMP53796); Cardiolipin Biosynthesis CL(i-12:0/i-20:0/i-14:0/i-13:0) (SMP53797); Cardiolipin Biosynthesis CL(i-12:0/i-20:0/i-14:0/i-14:0) (SMP53798); Cardiolipin Biosynthesis CL(i-12:0/i-20:0/i-14:0/i-15:0) (SMP53799); Cardiolipin Biosynthesis CL(i-12:0/i-20:0/i-14:0/i-16:0) (SMP53800); Cardiolipin Biosynthesis CL(i-12:0/i-20:0/i-14:0/i-17:0) (SMP53801); Cardiolipin Biosynthesis CL(i-12:0/i-20:0/i-14:0/i-18:0) (SMP53802); Cardiolipin Biosynthesis CL(i-12:0/i-20:0/i-14:0/i-19:0) (SMP53803); Cardiolipin Biosynthesis CL(i-12:0/i-20:0/i-14:0/i-20:0) (SMP53804); Cardiolipin Biosynthesis CL(i-12:0/i-20:0/i-14:0/i-21:0) (SMP53805); Cardiolipin Biosynthesis CL(i-12:0/i-20:0/i-14:0/i-22:0) (SMP53806); Cardiolipin Biosynthesis CL(i-12:0/i-20:0/i-14:0/i-24:0) (SMP53807); Cardiolipin Biosynthesis CL(i-12:0/i-20:0/i-15:0/18:2(9Z,11Z)) (SMP53808); Cardiolipin Biosynthesis CL(i-12:0/i-20:0/i-15:0/a-13:0) (SMP53809); Cardiolipin Biosynthesis CL(i-12:0/i-20:0/i-15:0/a-15:0) (SMP53810); Cardiolipin Biosynthesis CL(i-12:0/i-20:0/i-15:0/a-17:0) (SMP53811); Cardiolipin Biosynthesis CL(i-12:0/i-20:0/i-15:0/a-21:0) (SMP53812); Cardiolipin Biosynthesis CL(i-12:0/i-20:0/i-15:0/a-25:0) (SMP53813); Cardiolipin Biosynthesis CL(i-12:0/i-20:0/i-15:0/i-12:0) (SMP53814); Cardiolipin Biosynthesis CL(i-12:0/i-20:0/i-15:0/i-13:0) (SMP53815); Cardiolipin Biosynthesis CL(i-12:0/i-20:0/i-15:0/i-14:0) (SMP53816); Cardiolipin Biosynthesis CL(i-12:0/i-20:0/i-15:0/i-15:0) (SMP53817); Cardiolipin Biosynthesis CL(i-12:0/i-20:0/i-15:0/i-16:0) (SMP53818); Cardiolipin Biosynthesis CL(i-12:0/i-20:0/i-15:0/i-17:0) (SMP53819); Cardiolipin Biosynthesis CL(i-12:0/i-20:0/i-15:0/i-18:0) (SMP53820); Cardiolipin Biosynthesis CL(i-12:0/i-20:0/i-15:0/i-19:0) (SMP53821); Cardiolipin Biosynthesis CL(i-12:0/i-20:0/i-15:0/i-20:0) (SMP53822); Cardiolipin Biosynthesis CL(i-12:0/i-20:0/i-15:0/i-21:0) (SMP53823); Cardiolipin Biosynthesis CL(i-12:0/i-20:0/i-15:0/i-22:0) (SMP53824); Cardiolipin Biosynthesis CL(i-12:0/i-20:0/i-15:0/i-24:0) (SMP53825); Cardiolipin Biosynthesis CL(i-12:0/i-20:0/i-16:0/18:2(9Z,11Z)) (SMP53826); Cardiolipin Biosynthesis CL(i-12:0/i-20:0/i-16:0/a-13:0) (SMP53827); Cardiolipin Biosynthesis CL(i-12:0/i-20:0/i-16:0/a-15:0) (SMP53828); Cardiolipin Biosynthesis CL(i-12:0/i-20:0/i-16:0/a-17:0) (SMP53829); Cardiolipin Biosynthesis CL(i-12:0/i-20:0/i-16:0/a-21:0) (SMP53830); Cardiolipin Biosynthesis CL(i-12:0/i-20:0/i-16:0/a-25:0) (SMP53831); Cardiolipin Biosynthesis CL(i-12:0/i-20:0/i-16:0/i-12:0) (SMP53832); Cardiolipin Biosynthesis CL(i-12:0/i-20:0/i-16:0/i-13:0) (SMP53833); Cardiolipin Biosynthesis CL(i-12:0/i-20:0/i-16:0/i-14:0) (SMP53834); Cardiolipin Biosynthesis CL(i-12:0/i-20:0/i-16:0/i-15:0) (SMP53835); Cardiolipin Biosynthesis CL(i-12:0/i-20:0/i-16:0/i-16:0) (SMP53836); Cardiolipin Biosynthesis CL(i-12:0/i-20:0/i-16:0/i-17:0) (SMP53837); Cardiolipin Biosynthesis CL(i-12:0/i-20:0/i-16:0/i-18:0) (SMP53838); Cardiolipin Biosynthesis CL(i-12:0/i-20:0/i-16:0/i-19:0) (SMP53839); Cardiolipin Biosynthesis CL(i-12:0/i-20:0/i-16:0/i-20:0) (SMP53840); Cardiolipin Biosynthesis CL(i-12:0/i-20:0/i-16:0/i-21:0) (SMP53841); Cardiolipin Biosynthesis CL(i-12:0/i-20:0/i-16:0/i-22:0) (SMP53842); Cardiolipin Biosynthesis CL(i-12:0/i-20:0/i-16:0/i-24:0) (SMP53843); Cardiolipin Biosynthesis CL(i-12:0/i-20:0/i-17:0/18:2(9Z,11Z)) (SMP53844); Cardiolipin Biosynthesis CL(i-12:0/i-20:0/i-17:0/a-13:0) (SMP53845); Cardiolipin Biosynthesis CL(i-12:0/i-20:0/i-17:0/a-15:0) (SMP53846); Cardiolipin Biosynthesis CL(i-12:0/i-20:0/i-17:0/a-17:0) (SMP53847); Cardiolipin Biosynthesis CL(i-12:0/i-20:0/i-17:0/a-21:0) (SMP53848); Cardiolipin Biosynthesis CL(i-12:0/i-20:0/i-17:0/a-25:0) (SMP53849); Cardiolipin Biosynthesis CL(i-12:0/i-20:0/i-17:0/i-12:0) (SMP53850); Cardiolipin Biosynthesis CL(i-12:0/i-20:0/i-17:0/i-13:0) (SMP53851); Cardiolipin Biosynthesis CL(i-12:0/i-20:0/i-17:0/i-14:0) (SMP53852); Cardiolipin Biosynthesis CL(i-12:0/i-20:0/i-17:0/i-15:0) (SMP53853); Cardiolipin Biosynthesis CL(i-12:0/i-20:0/i-17:0/i-16:0) (SMP53854); Cardiolipin Biosynthesis CL(i-12:0/i-20:0/i-17:0/i-17:0) (SMP53855); Cardiolipin Biosynthesis CL(i-12:0/i-20:0/i-17:0/i-18:0) (SMP53856); Cardiolipin Biosynthesis CL(i-12:0/i-20:0/i-17:0/i-19:0) (SMP53857); Cardiolipin Biosynthesis CL(i-12:0/i-20:0/i-17:0/i-20:0) (SMP53858); Cardiolipin Biosynthesis CL(i-12:0/i-20:0/i-17:0/i-21:0) (SMP53859); Cardiolipin Biosynthesis CL(i-12:0/i-20:0/i-17:0/i-22:0) (SMP53860); Cardiolipin Biosynthesis CL(i-12:0/i-20:0/i-17:0/i-24:0) (SMP53861); Cardiolipin Biosynthesis CL(i-12:0/i-20:0/i-18:0/18:2(9Z,11Z)) (SMP53862); Cardiolipin Biosynthesis CL(i-12:0/i-20:0/i-18:0/a-13:0) (SMP53863); Cardiolipin Biosynthesis CL(i-12:0/i-20:0/i-18:0/a-15:0) (SMP53864); Cardiolipin Biosynthesis CL(i-12:0/i-20:0/i-18:0/a-17:0) (SMP53865); Cardiolipin Biosynthesis CL(i-12:0/i-20:0/i-18:0/a-21:0) (SMP53866); Cardiolipin Biosynthesis CL(i-12:0/i-20:0/i-18:0/a-25:0) (SMP53867); Cardiolipin Biosynthesis CL(i-12:0/i-20:0/i-18:0/i-12:0) (SMP53868); Cardiolipin Biosynthesis CL(i-12:0/i-20:0/i-18:0/i-13:0) (SMP53869); Cardiolipin Biosynthesis CL(i-12:0/i-20:0/i-18:0/i-14:0) (SMP53870); Cardiolipin Biosynthesis CL(i-12:0/i-20:0/i-18:0/i-15:0) (SMP53871); Cardiolipin Biosynthesis CL(i-12:0/i-20:0/i-18:0/i-16:0) (SMP53872); Cardiolipin Biosynthesis CL(i-12:0/i-20:0/i-18:0/i-17:0) (SMP53873); Cardiolipin Biosynthesis CL(i-12:0/i-20:0/i-18:0/i-18:0) (SMP53874); Cardiolipin Biosynthesis CL(i-12:0/i-20:0/i-18:0/i-19:0) (SMP53875); Cardiolipin Biosynthesis CL(i-12:0/i-20:0/i-18:0/i-20:0) (SMP53876); Cardiolipin Biosynthesis CL(i-12:0/i-20:0/i-18:0/i-21:0) (SMP53877); Cardiolipin Biosynthesis CL(i-12:0/i-20:0/i-18:0/i-22:0) (SMP53878); Cardiolipin Biosynthesis CL(i-12:0/i-20:0/i-18:0/i-24:0) (SMP53879); Cardiolipin Biosynthesis CL(i-12:0/i-20:0/i-19:0/18:2(9Z,11Z)) (SMP53880); Cardiolipin Biosynthesis CL(i-12:0/i-20:0/i-19:0/a-13:0) (SMP53881); Cardiolipin Biosynthesis CL(i-12:0/i-20:0/i-19:0/a-15:0) (SMP53882); Cardiolipin Biosynthesis CL(i-12:0/i-20:0/i-19:0/a-17:0) (SMP53883); Cardiolipin Biosynthesis CL(i-12:0/i-20:0/i-19:0/a-21:0) (SMP53884); Cardiolipin Biosynthesis CL(i-12:0/i-20:0/i-19:0/a-25:0) (SMP53885); Cardiolipin Biosynthesis CL(i-12:0/i-20:0/i-19:0/i-12:0) (SMP53886); Cardiolipin Biosynthesis CL(i-12:0/i-20:0/i-19:0/i-13:0) (SMP53887); Cardiolipin Biosynthesis CL(i-12:0/i-20:0/i-19:0/i-14:0) (SMP53888); Cardiolipin Biosynthesis CL(i-12:0/i-20:0/i-19:0/i-15:0) (SMP53889); Cardiolipin Biosynthesis CL(i-12:0/i-20:0/i-19:0/i-16:0) (SMP53890); Cardiolipin Biosynthesis CL(i-12:0/i-20:0/i-19:0/i-17:0) (SMP53891); Cardiolipin Biosynthesis CL(i-12:0/i-20:0/i-19:0/i-18:0) (SMP53892); Cardiolipin Biosynthesis CL(i-12:0/i-20:0/i-19:0/i-19:0) (SMP53893); Cardiolipin Biosynthesis CL(i-12:0/i-20:0/i-19:0/i-20:0) (SMP53894); Cardiolipin Biosynthesis CL(i-12:0/i-20:0/i-19:0/i-21:0) (SMP53895); Cardiolipin Biosynthesis CL(i-12:0/i-20:0/i-19:0/i-22:0) (SMP53897); Cardiolipin Biosynthesis CL(i-12:0/i-20:0/i-19:0/i-24:0) (SMP53898); Cardiolipin Biosynthesis CL(i-12:0/i-20:0/i-20:0/18:2(9Z,11Z)) (SMP53899); Cardiolipin Biosynthesis CL(i-12:0/i-20:0/i-20:0/a-13:0) (SMP53900); Cardiolipin Biosynthesis CL(i-12:0/i-20:0/i-20:0/a-15:0) (SMP53901); Cardiolipin Biosynthesis CL(i-12:0/i-20:0/i-20:0/a-17:0) (SMP53902); Cardiolipin Biosynthesis CL(i-12:0/i-20:0/i-20:0/a-21:0) (SMP53903); Cardiolipin Biosynthesis CL(i-12:0/i-20:0/i-20:0/a-25:0) (SMP53904); Cardiolipin Biosynthesis CL(i-12:0/i-20:0/i-20:0/i-12:0) (SMP53905); Cardiolipin Biosynthesis CL(i-12:0/i-20:0/i-20:0/i-13:0) (SMP53906); Cardiolipin Biosynthesis CL(i-12:0/i-20:0/i-20:0/i-14:0) (SMP53907); Cardiolipin Biosynthesis CL(i-12:0/i-20:0/i-20:0/i-15:0) (SMP53908); Cardiolipin Biosynthesis CL(i-12:0/i-20:0/i-20:0/i-16:0) (SMP53909); Cardiolipin Biosynthesis CL(i-12:0/i-20:0/i-20:0/i-17:0) (SMP53910); Cardiolipin Biosynthesis CL(i-12:0/i-20:0/i-20:0/i-18:0) (SMP53911); Cardiolipin Biosynthesis CL(i-12:0/i-20:0/i-20:0/i-19:0) (SMP53912); Cardiolipin Biosynthesis CL(i-12:0/i-20:0/i-20:0/i-20:0) (SMP53913); Cardiolipin Biosynthesis CL(i-12:0/i-20:0/i-20:0/i-21:0) (SMP53914); Cardiolipin Biosynthesis CL(i-12:0/i-20:0/i-20:0/i-22:0) (SMP53915); Cardiolipin Biosynthesis CL(i-12:0/i-20:0/i-20:0/i-24:0) (SMP53916); Cardiolipin Biosynthesis CL(i-12:0/i-20:0/i-21:0/18:2(9Z,11Z)) (SMP53917); Cardiolipin Biosynthesis CL(i-12:0/i-20:0/i-21:0/a-13:0) (SMP53918); Cardiolipin Biosynthesis CL(i-12:0/i-20:0/i-21:0/a-15:0) (SMP53919); Cardiolipin Biosynthesis CL(i-12:0/i-20:0/i-21:0/a-17:0) (SMP53920); Cardiolipin Biosynthesis CL(i-12:0/i-20:0/i-21:0/a-21:0) (SMP53921); Cardiolipin Biosynthesis CL(i-12:0/i-20:0/i-21:0/a-25:0) (SMP53922); Cardiolipin Biosynthesis CL(i-12:0/i-20:0/i-21:0/i-12:0) (SMP53923); Cardiolipin Biosynthesis CL(i-12:0/i-20:0/i-21:0/i-13:0) (SMP53924); Cardiolipin Biosynthesis CL(i-12:0/i-20:0/i-21:0/i-14:0) (SMP53925); Cardiolipin Biosynthesis CL(i-12:0/i-20:0/i-21:0/i-15:0) (SMP53926); Cardiolipin Biosynthesis CL(i-12:0/i-20:0/i-21:0/i-16:0) (SMP53927); Cardiolipin Biosynthesis CL(i-12:0/i-20:0/i-21:0/i-17:0) (SMP53928); Cardiolipin Biosynthesis CL(i-12:0/i-20:0/i-21:0/i-18:0) (SMP53929); Cardiolipin Biosynthesis CL(i-12:0/i-20:0/i-21:0/i-19:0) (SMP53930); Cardiolipin Biosynthesis CL(i-12:0/i-20:0/i-21:0/i-20:0) (SMP53931); Cardiolipin Biosynthesis CL(i-12:0/i-20:0/i-21:0/i-21:0) (SMP53932); Cardiolipin Biosynthesis CL(i-12:0/i-20:0/i-21:0/i-22:0) (SMP53933); Cardiolipin Biosynthesis CL(i-12:0/i-20:0/i-21:0/i-24:0) (SMP53934); Cardiolipin Biosynthesis CL(i-12:0/i-20:0/i-22:0/18:2(9Z,11Z)) (SMP53935); Cardiolipin Biosynthesis CL(i-12:0/i-20:0/i-22:0/a-13:0) (SMP53936); Cardiolipin Biosynthesis CL(i-12:0/i-20:0/i-22:0/a-15:0) (SMP53937); Cardiolipin Biosynthesis CL(i-12:0/i-20:0/i-22:0/a-17:0) (SMP53938); Cardiolipin Biosynthesis CL(i-12:0/i-20:0/i-22:0/a-21:0) (SMP53939); Cardiolipin Biosynthesis CL(i-12:0/i-20:0/i-22:0/a-25:0) (SMP53940); Cardiolipin Biosynthesis CL(i-12:0/i-20:0/i-22:0/i-12:0) (SMP53941); Cardiolipin Biosynthesis CL(i-12:0/i-20:0/i-22:0/i-13:0) (SMP53942); Cardiolipin Biosynthesis CL(i-12:0/i-20:0/i-22:0/i-14:0) (SMP53943); Cardiolipin Biosynthesis CL(i-12:0/i-20:0/i-22:0/i-15:0) (SMP53944); Cardiolipin Biosynthesis CL(i-12:0/i-20:0/i-22:0/i-16:0) (SMP53945); Cardiolipin Biosynthesis CL(i-12:0/i-20:0/i-22:0/i-17:0) (SMP53946); Cardiolipin Biosynthesis CL(i-12:0/i-20:0/i-22:0/i-18:0) (SMP53947); Cardiolipin Biosynthesis CL(i-12:0/i-20:0/i-22:0/i-19:0) (SMP53948); Cardiolipin Biosynthesis CL(i-12:0/i-20:0/i-22:0/i-20:0) (SMP53949); Cardiolipin Biosynthesis CL(i-12:0/i-20:0/i-22:0/i-21:0) (SMP53950); Cardiolipin Biosynthesis CL(i-12:0/i-20:0/i-22:0/i-22:0) (SMP53951); Cardiolipin Biosynthesis CL(i-12:0/i-20:0/i-22:0/i-24:0) (SMP53952); Cardiolipin Biosynthesis CL(i-12:0/i-20:0/i-24:0/18:2(9Z,11Z)) (SMP53953); Cardiolipin Biosynthesis CL(i-12:0/i-20:0/i-24:0/a-13:0) (SMP53954); Cardiolipin Biosynthesis CL(i-12:0/i-20:0/i-24:0/a-15:0) (SMP53955); Cardiolipin Biosynthesis CL(i-12:0/i-20:0/i-24:0/a-17:0) (SMP53956); Cardiolipin Biosynthesis CL(i-12:0/i-20:0/i-24:0/a-21:0) (SMP53957); Cardiolipin Biosynthesis CL(i-12:0/i-20:0/i-24:0/a-25:0) (SMP53958); Cardiolipin Biosynthesis CL(i-12:0/i-20:0/i-24:0/i-12:0) (SMP53959); Cardiolipin Biosynthesis CL(i-12:0/i-20:0/i-24:0/i-13:0) (SMP53960); Cardiolipin Biosynthesis CL(i-12:0/i-20:0/i-24:0/i-14:0) (SMP53961); Cardiolipin Biosynthesis CL(i-12:0/i-20:0/i-24:0/i-15:0) (SMP53962); Cardiolipin Biosynthesis CL(i-12:0/i-20:0/i-24:0/i-16:0) (SMP53963); Cardiolipin Biosynthesis CL(i-12:0/i-20:0/i-24:0/i-17:0) (SMP53964); Cardiolipin Biosynthesis CL(i-12:0/i-20:0/i-24:0/i-18:0) (SMP53965); Cardiolipin Biosynthesis CL(i-12:0/i-20:0/i-24:0/i-19:0) (SMP53966); Cardiolipin Biosynthesis CL(i-12:0/i-20:0/i-24:0/i-20:0) (SMP53967); Cardiolipin Biosynthesis CL(i-12:0/i-20:0/i-24:0/i-21:0) (SMP53968); Cardiolipin Biosynthesis CL(i-12:0/i-20:0/i-24:0/i-22:0) (SMP53969); Cardiolipin Biosynthesis CL(i-12:0/i-20:0/i-24:0/i-24:0) (SMP53970); Cardiolipin Biosynthesis CL(i-12:0/i-21:0/18:2(9Z,11Z)/18:2(9Z,11Z)) (SMP53971); Cardiolipin Biosynthesis CL(i-12:0/i-21:0/18:2(9Z,11Z)/a-13:0) (SMP53972); Cardiolipin Biosynthesis CL(i-12:0/i-21:0/18:2(9Z,11Z)/a-15:0) (SMP53973); Cardiolipin Biosynthesis CL(i-12:0/i-21:0/18:2(9Z,11Z)/a-17:0) (SMP53974); Cardiolipin Biosynthesis CL(i-12:0/i-21:0/18:2(9Z,11Z)/a-21:0) (SMP53975); Cardiolipin Biosynthesis CL(i-12:0/i-21:0/18:2(9Z,11Z)/a-25:0) (SMP53976); Cardiolipin Biosynthesis CL(i-12:0/i-21:0/18:2(9Z,11Z)/i-12:0) (SMP53977); Cardiolipin Biosynthesis CL(i-12:0/i-21:0/18:2(9Z,11Z)/i-13:0) (SMP53978); Cardiolipin Biosynthesis CL(i-12:0/i-21:0/18:2(9Z,11Z)/i-14:0) (SMP53979); Cardiolipin Biosynthesis CL(i-12:0/i-21:0/18:2(9Z,11Z)/i-15:0) (SMP53980); Cardiolipin Biosynthesis CL(i-12:0/i-21:0/18:2(9Z,11Z)/i-16:0) (SMP53981); Cardiolipin Biosynthesis CL(i-12:0/i-21:0/18:2(9Z,11Z)/i-17:0) (SMP53982); Cardiolipin Biosynthesis CL(i-12:0/i-21:0/18:2(9Z,11Z)/i-18:0) (SMP53983); Cardiolipin Biosynthesis CL(i-12:0/i-21:0/18:2(9Z,11Z)/i-19:0) (SMP53984); Cardiolipin Biosynthesis CL(i-12:0/i-21:0/18:2(9Z,11Z)/i-20:0) (SMP53985); Cardiolipin Biosynthesis CL(i-12:0/i-21:0/18:2(9Z,11Z)/i-21:0) (SMP53986); Cardiolipin Biosynthesis CL(i-12:0/i-21:0/18:2(9Z,11Z)/i-22:0) (SMP53987); Cardiolipin Biosynthesis CL(i-12:0/i-21:0/18:2(9Z,11Z)/i-24:0) (SMP53988); Cardiolipin Biosynthesis CL(i-12:0/i-21:0/a-13:0/18:2(9Z,11Z)) (SMP53989); Cardiolipin Biosynthesis CL(i-12:0/i-21:0/a-13:0/a-13:0) (SMP53990); Cardiolipin Biosynthesis CL(i-12:0/i-21:0/a-13:0/a-15:0) (SMP53991); Cardiolipin Biosynthesis CL(i-12:0/i-21:0/a-13:0/a-17:0) (SMP53992); Cardiolipin Biosynthesis CL(i-12:0/i-21:0/a-13:0/a-21:0) (SMP53993); Cardiolipin Biosynthesis CL(i-12:0/i-21:0/a-13:0/a-25:0) (SMP53994); Cardiolipin Biosynthesis CL(i-12:0/i-21:0/a-13:0/i-12:0) (SMP53995); Cardiolipin Biosynthesis CL(i-12:0/i-21:0/a-13:0/i-13:0) (SMP53996); Cardiolipin Biosynthesis CL(i-12:0/i-21:0/a-13:0/i-14:0) (SMP53997); Cardiolipin Biosynthesis CL(i-12:0/i-21:0/a-13:0/i-15:0) (SMP53998); Cardiolipin Biosynthesis CL(i-12:0/i-21:0/a-13:0/i-16:0) (SMP53999); Cardiolipin Biosynthesis CL(i-12:0/i-21:0/a-13:0/i-17:0) (SMP54000); Cardiolipin Biosynthesis CL(i-12:0/i-21:0/a-13:0/i-18:0) (SMP54001); Cardiolipin Biosynthesis CL(i-12:0/i-21:0/a-13:0/i-19:0) (SMP54002); Cardiolipin Biosynthesis CL(i-12:0/i-21:0/a-13:0/i-20:0) (SMP54003); Cardiolipin Biosynthesis CL(i-12:0/i-21:0/a-13:0/i-21:0) (SMP54004); Cardiolipin Biosynthesis CL(i-12:0/i-21:0/a-13:0/i-22:0) (SMP54005); Cardiolipin Biosynthesis CL(i-12:0/i-21:0/a-13:0/i-24:0) (SMP54006); Cardiolipin Biosynthesis CL(i-12:0/i-21:0/a-15:0/18:2(9Z,11Z)) (SMP54007); Cardiolipin Biosynthesis CL(i-12:0/i-21:0/a-15:0/a-13:0) (SMP54008); Cardiolipin Biosynthesis CL(i-12:0/i-21:0/a-15:0/a-15:0) (SMP54009); Cardiolipin Biosynthesis CL(i-12:0/i-21:0/a-15:0/a-17:0) (SMP54010); Cardiolipin Biosynthesis CL(i-12:0/i-21:0/a-15:0/a-21:0) (SMP54011); Cardiolipin Biosynthesis CL(i-12:0/i-21:0/a-15:0/a-25:0) (SMP54012); Cardiolipin Biosynthesis CL(i-12:0/i-21:0/a-15:0/i-12:0) (SMP54013); Cardiolipin Biosynthesis CL(i-12:0/i-21:0/a-15:0/i-13:0) (SMP54014); Cardiolipin Biosynthesis CL(i-12:0/i-21:0/a-15:0/i-14:0) (SMP54015); Cardiolipin Biosynthesis CL(i-12:0/i-21:0/a-15:0/i-15:0) (SMP54016); Cardiolipin Biosynthesis CL(i-12:0/i-21:0/a-15:0/i-16:0) (SMP54017); Cardiolipin Biosynthesis CL(i-12:0/i-21:0/a-15:0/i-17:0) (SMP54018); Cardiolipin Biosynthesis CL(i-12:0/i-21:0/a-15:0/i-18:0) (SMP54019); Cardiolipin Biosynthesis CL(i-12:0/i-21:0/a-15:0/i-19:0) (SMP54020); Cardiolipin Biosynthesis CL(i-12:0/i-21:0/a-15:0/i-20:0) (SMP54021); Cardiolipin Biosynthesis CL(i-12:0/i-21:0/a-15:0/i-21:0) (SMP54022); Cardiolipin Biosynthesis CL(i-12:0/i-21:0/a-15:0/i-22:0) (SMP54023); Cardiolipin Biosynthesis CL(i-12:0/i-21:0/a-15:0/i-24:0) (SMP54024); Cardiolipin Biosynthesis CL(i-12:0/i-21:0/a-17:0/18:2(9Z,11Z)) (SMP54025); Cardiolipin Biosynthesis CL(i-12:0/i-21:0/a-17:0/a-13:0) (SMP54026); Cardiolipin Biosynthesis CL(i-12:0/i-21:0/a-17:0/a-15:0) (SMP54027); Cardiolipin Biosynthesis CL(i-12:0/i-21:0/a-17:0/a-17:0) (SMP54028); Cardiolipin Biosynthesis CL(i-12:0/i-21:0/a-17:0/a-21:0) (SMP54029); Cardiolipin Biosynthesis CL(i-12:0/i-21:0/a-17:0/a-25:0) (SMP54030); Cardiolipin Biosynthesis CL(i-12:0/i-21:0/a-17:0/i-12:0) (SMP54031); Cardiolipin Biosynthesis CL(i-12:0/i-21:0/a-17:0/i-13:0) (SMP54032); Cardiolipin Biosynthesis CL(i-12:0/i-21:0/a-17:0/i-14:0) (SMP54033); Cardiolipin Biosynthesis CL(i-12:0/i-21:0/a-17:0/i-15:0) (SMP54034); Cardiolipin Biosynthesis CL(i-12:0/i-21:0/a-17:0/i-16:0) (SMP54035); Cardiolipin Biosynthesis CL(i-12:0/i-21:0/a-17:0/i-17:0) (SMP54036); Cardiolipin Biosynthesis CL(i-12:0/i-21:0/a-17:0/i-18:0) (SMP54037); Cardiolipin Biosynthesis CL(i-12:0/i-21:0/a-17:0/i-19:0) (SMP54038); Cardiolipin Biosynthesis CL(i-12:0/i-21:0/a-17:0/i-20:0) (SMP54039); Cardiolipin Biosynthesis CL(i-12:0/i-21:0/a-17:0/i-21:0) (SMP54040); Cardiolipin Biosynthesis CL(i-12:0/i-21:0/a-17:0/i-22:0) (SMP54041); Cardiolipin Biosynthesis CL(i-12:0/i-21:0/a-17:0/i-24:0) (SMP54042); Cardiolipin Biosynthesis CL(i-12:0/i-21:0/a-21:0/18:2(9Z,11Z)) (SMP54043); Cardiolipin Biosynthesis CL(i-12:0/i-21:0/a-21:0/a-13:0) (SMP54044); Cardiolipin Biosynthesis CL(i-12:0/i-21:0/a-21:0/a-15:0) (SMP54045); Cardiolipin Biosynthesis CL(i-12:0/i-21:0/a-21:0/a-17:0) (SMP54046); Cardiolipin Biosynthesis CL(i-12:0/i-21:0/a-21:0/a-21:0) (SMP54047); Cardiolipin Biosynthesis CL(i-12:0/i-21:0/a-21:0/a-25:0) (SMP54048)